Starch and sucrose metabolism - Streptomyces noursei ATCC 11455
KEGG pathway snr00500
Organism: Streptomyces noursei ATCC 11455 (Prokaryotes > Bacteria > Actinomycetota > Streptomyces)
Projected from a reference pathway through KEGG orthologs, so not all of it need apply to this organism.
Class: Metabolism > Carbohydrate metabolism

Trehalose biosynthesis, D-glucose-1P => trehalose (module M00565, partly present)
1. D-Glucose 1-phosphate => ADP-glucose. Reaction R00948. No gene is listed for this step.
2. ADP-glucose => Amylose. Reaction R02421. No gene is listed for this step.
3. Amylose <=> Starch (R02110, EC 2.4.1.18). Catalysed by 1,4-alpha-glucan branching enzyme: glgB1 (SNOUR_14460).
4. Starch => Maltodextrin. Starch + n H2O <=> (n+1) Maltodextrin (R11261, EC 3.2.1.68). Catalysed by isoamylase: glgX (SNOUR_11710), SNOUR_14420.
5. Maltodextrin <=> 1-alpha-D-[(1->4)-alpha-D-Glucosyl](n-1)-alpha-D-glucopyranoside (R01824, EC 5.4.99.15). Catalysed by (1->4)-alpha-D-glucan 1-alpha-D-glucosylmutase: SNOUR_11720.
6. 1-alpha-D-[(1->4)-alpha-D-Glucosyl](n-1)-alpha-D-glucopyranoside => alpha,alpha-Trehalose. 1-alpha-D-[(1->4)-alpha-D-Glucosyl](n-1)-alpha-D-glucopyranoside + H2O <=> alpha,alpha-Trehalose + Maltodextrin (R11256, EC 3.2.1.141). Catalysed by maltooligosyltrehalose trehalohydrolase: SNOUR_11735.

Further reactions
  D-Glucose 1-phosphate => UDP-glucose. UTP + D-Glucose 1-phosphate <=> Diphosphate + UDP-glucose (R00289, EC 2.7.7.9). Catalysed by UTP--glucose-1-phosphate uridylyltransferase: yngB (SNOUR_24415).
  Starch => D-Glucose 1-phosphate. Starch + Orthophosphate <=> Amylose + D-Glucose 1-phosphate (R02111, EC 2.4.1.1). Catalysed by 4-alpha-glucanotransferase: SNOUR_27105; pullulanase: SNOUR_29325.
  D-Glucose 1-phosphate => CDP-glucose. CTP + D-Glucose 1-phosphate <=> Diphosphate + CDP-glucose (R00956, EC 2.7.7.33). Catalysed by glucose-1-phosphate cytidylyltransferase: SNOUR_37215.
  D-Glucose => D-Glucose 6-phosphate. ATP + D-Glucose <=> ADP + D-Glucose 6-phosphate (R00299, EC 2.7.1.2). Catalysed by glucokinase: SNOUR_11000, SNOUR_18075, glkA (SNOUR_29725), SNOUR_33410.
  D-Glucose 6-phosphate <=> D-Fructose 6-phosphate (R00771, EC 5.3.1.9). Catalysed by glucose-6-phosphate isomerase: pgi (SNOUR_30680).
  UDP-glucose + D-Glucose 6-phosphate => alpha,alpha'-Trehalose 6-phosphate. UDP-glucose + alpha-D-Glucose 6-phosphate <=> UDP + alpha,alpha'-Trehalose 6-phosphate (R02737, EC 2.4.1.15). Catalysed by trehalose 6-phosphate synthase: SNOUR_18045.
  alpha,alpha'-Trehalose 6-phosphate => alpha,alpha-Trehalose. alpha,alpha'-Trehalose 6-phosphate + H2O <=> alpha,alpha-Trehalose + Orthophosphate (R02778, EC 3.1.3.12). Catalysed by trehalose 6-phosphate phosphatase: SNOUR_18060.
  alpha,alpha-Trehalose => alpha,alpha'-Trehalose 6-phosphate. alpha,alpha-Trehalose + Protein N(pi)-phospho-L-histidine <=> alpha,alpha'-Trehalose 6-phosphate + Protein histidine (R02780, EC 2.7.1.201). Catalysed by sugar PTS system EIIA component: SNOUR_34355.
  alpha-Maltose 1-phosphate => Amylose. alpha-Maltose 1-phosphate + Amylose(n) <=> Orthophosphate + Amylose(n+2) (R09994, EC 2.4.99.16). Catalysed by starch synthase (maltosyl-transferring): glgE1 (SNOUR_14445).
  Cellobiose => D-Glucose. Cellobiose + H2O <=> 2 D-Glucose (R00306, EC 3.2.1.21). Catalysed by beta-glucosidase: SNOUR_06960, SNOUR_28235; beta-glucosidase: bglA (SNOUR_27630).
  6-Phospho-beta-D-glucosyl-(1,4)-D-glucose => D-Glucose 6-phosphate + D-Glucose. 6-Phospho-beta-D-glucosyl-(1,4)-D-glucose + H2O <=> D-Glucose + D-Glucose 6-phosphate (R00839, EC 3.2.1.86). Catalysed by 6-phospho-beta-glucosidase: SNOUR_27055, SNOUR_27595.
  Cellulose => Cellodextrin. Cellulose + H2O <=> Cellulose + Cellodextrin (R11307, EC 3.2.1.4). Catalysed by endoglucanase: SNOUR_37440.
  Cellodextrin => Cellobiose + D-Glucose. Cellodextrin + (n-2) H2O <=> (n-2) D-Glucose + Cellobiose (R02887, EC 3.2.1.21). Catalysed by beta-glucosidase: SNOUR_06960, SNOUR_28235; beta-glucosidase: bglA.
  Cellodextrin <=> Cellobiose (R11308, EC 3.2.1.4). Catalysed by endoglucanase: SNOUR_37440.
  Starch <=> Dextrin + Maltose (R02112, EC 3.2.1.1). Catalysed by alpha-amylase: SNOUR_08095; maltose alpha-D-glucosyltransferase / alpha-amylase: treS (SNOUR_14450).
  Maltose => D-Glucose. Maltose + H2O <=> 2 D-Glucose (R00028, EC 3.2.1.20). Catalysed by alpha-glucosidase: SNOUR_10670, SNOUR_29275, SNOUR_29295, SNOUR_34335.
  Maltose <=> alpha,alpha-Trehalose (R01557, EC 5.4.99.16). Catalysed by maltose alpha-D-glucosyltransferase / alpha-amylase: treS.
  Maltose => Maltose 6'-phosphate. Protein N(pi)-phospho-L-histidine + Maltose <=> Protein histidine + Maltose 6'-phosphate (R04111, EC 2.7.1.208). Catalysed by sugar PTS system EIIA component: SNOUR_34355.
  Maltose => D-Glucose + Amylose. Amylose + n D-Glucose <=> n Maltose (R05196, EC 2.4.1.25). Catalysed by 4-alpha-glucanotransferase: SNOUR_27105.
  Maltose => alpha-Maltose 1-phosphate. ATP + Maltose <=> ADP + alpha-Maltose 1-phosphate (R09945, EC 2.7.1.175). Catalysed by maltokinase: SNOUR_14455.
  Maltodextrin => Maltose. Maltodextrin + H2O <=> Maltose (R11262, EC 3.2.1.1). Catalysed by alpha-amylase: SNOUR_08095; maltose alpha-D-glucosyltransferase / alpha-amylase: treS.
  Sucrose => D-Glucose + D-Fructose. Sucrose + H2O <=> D-Fructose + D-Glucose (R00801, EC 3.2.1.20). Catalysed by alpha-glucosidase: SNOUR_10670, SNOUR_29275, SNOUR_29295, SNOUR_34335.
  D-Fructose => D-Fructose 6-phosphate. ATP + D-Fructose <=> ADP + D-Fructose 6-phosphate (R00760, EC 2.7.1.4). Catalysed by fructokinase: SNOUR_30590.
  Sucrose => Sucrose 6-phosphate. Sucrose + Protein N(pi)-phospho-L-histidine <=> Sucrose 6-phosphate + Protein histidine (R00811, EC 2.7.1.211). Catalysed by sucrose PTS system EIIBCA or EIIBC component: SNOUR_17995.
  beta-D-Glucoside => D-Glucose. beta-D-Glucoside + H2O <=> D-Glucose + ROH (R03527, EC 3.2.1.21). Catalysed by beta-glucosidase: SNOUR_06960, SNOUR_28235; beta-glucosidase: bglA.

Compounds on the reference map, across all species
UDP-glucose; D-Glucose; D-Fructose 6-phosphate; Sucrose; D-Glucose 6-phosphate; D-Fructose; D-Glucose 1-phosphate; Cellobiose; Maltose; Isomaltose; Starch; Dextran; GDP-glucose; ADP-glucose; CDP-glucose; beta-D-Glucose 1-phosphate; alpha,alpha'-Trehalose 6-phosphate; Amylose; Dextrin; Cellulose; beta-D-Glucoside; 1,3-beta-D-Glucan; Cyclomaltodextrin; alpha,alpha-Trehalose; alpha-D-Glucose 1,6-bisphosphate; Levanbiose; Cellodextrin; Maltodextrin; Sucrose 6'-phosphate; Maltose 6'-phosphate; (2,1-beta-D-Fructosyl)n; 6-Phospho-beta-D-glucosyl-(1,4)-D-glucose; 3-Ketosucrose; Levan; 1-alpha-D-[(1->4)-alpha-D-Glucosyl](n-1)-alpha-D-glucopyranoside; Sucrose 6-phosphate; alpha-Maltose 1-phosphate

Related pathways
  Glycolysis / Gluconeogenesis; Amino sugar and nucleotide sugar metabolism
